BL (cumbof/muODE): NAD biosynthesis from 2-amino-3-carboxymuconate semialdehyde
Organism: an organism or community that the file does not name
6 reactions and 3 genes.

1. ATP:nicotinamide-nucleotide adenylyltransferase, EC 2.7.7.18
   ATP + Nicotinamide ribonucleotide ⇌ PPi + NAD  (cytosol)
   Genes: CP001095_1_1905

2. rxn02989
   2-Amino-3-carboxymuconate semialdehyde → H2O + Quinolinate  (cytosol)

3. Nicotinate-nucleotide:pyrophosphate phosphoribosyltransferase (carboxylating), EC 2.4.2.19
   H+ + PRPP + Quinolinate → PPi + CO2 + Nicotinate ribonucleotide  (cytosol)
   Genes: CP001095_1_912

4. ATP:nicotinamide-nucleotide adenylyltransferase, EC 2.7.7.18
   ATP + Nicotinate ribonucleotide ⇌ PPi + Deamido-NAD  (cytosol)
   Genes: CP001095_1_1905

5. deamido-NAD+:ammonia ligase (AMP-forming), EC 6.3.5.1
   ATP + NH3 + Deamido-NAD → PPi + 2 H+ + NAD + AMP  (cytosol)
   Genes: CP001095_1_1772

6. Deamido-NAD+:L-glutamine amido-ligase (AMP-forming), EC 6.3.5.1
   H2O + ATP + L-Glutamine + Deamido-NAD → PPi + 2 H+ + NAD + AMP + L-Glutamate  (cytosol)
   Genes: CP001095_1_1772

Genes: CP001095_1_1905, CP001095_1_1772, CP001095_1_912